KBase model GCF_000177235.2: Inositol phosphate metabolism
Organism: Evansella cellulosilytica DSM 2522
3 reactions and 3 genes.
The model file names no subsystems; reactions are grouped by the subsystem or pathway that their identifiers have in BiGG, VMH, KEGG or MetaCyc, so a group may be only a fragment of its pathway.

1. 1D-myo-Inositol 1-phosphate phosphohydrolase, EC 3.1.3.25
   H2O + Inositol 1-phosphate → Phosphate + L-Inositol  (cytosol)
   Genes: BCELL_RS13160

2. 1D-myo-Inositol 4-phosphate phosphohydrolase, EC 3.1.3.25
   H2O + Inositol 4-phosphate → Phosphate + L-Inositol  (cytosol)
   Genes: BCELL_RS13160

3. 2,4,6/3,5-Pentahydroxycyclohexanone hydro-lyase, EC 4.2.1.44
   2-Inosose → H2O + DKDI  (cytosol)
   Genes: BCELL_RS11235 and BCELL_RS02020

Genes: BCELL_RS13160, BCELL_RS11235, BCELL_RS02020